Biosynthesis of amino acids - Actinobacillus arthritidis
KEGG pathway aart01230
Organism: Actinobacillus arthritidis (Prokaryotes > Bacteria > other Gammaproteobacteria > Actinobacillus)
Genes are placed on KEGG's reference pathway by orthology. The organism may not use every step.
Class: Pathway map

Lysine biosynthesis, succinyl-DAP pathway, aspartate => lysine (module M00016, partly present)
Step 1: L-Aspartate => 4-Phospho-L-aspartate. ATP + L-Aspartate <=> ADP + 4-Phospho-L-aspartate (R00480, EC 2.7.2.4). Catalysed by aspartate kinase: lysC (NYR89_03870).
Step 2: 4-Phospho-L-aspartate => L-Aspartate 4-semialdehyde. L-Aspartate 4-semialdehyde + Orthophosphate + NADP+ <=> 4-Phospho-L-aspartate + NADPH + H+ (R02291, EC 1.2.1.11). Catalysed by aspartate-semialdehyde dehydrogenase: asd (NYR89_00025).
Step 3: L-Aspartate 4-semialdehyde => (2S,4S)-4-Hydroxy-2,3,4,5-tetrahydrodipicolinate. Reaction R10147. No gene is listed for this step.
Step 4: (2S,4S)-4-Hydroxy-2,3,4,5-tetrahydrodipicolinate => 2,3,4,5-Tetrahydrodipicolinate. 2,3,4,5-Tetrahydrodipicolinate + NAD+ + H2O <=> (2S,4S)-4-Hydroxy-2,3,4,5-tetrahydrodipicolinate + NADH + H+ (R04198, EC 1.17.1.8). Catalysed by 4-hydroxy-tetrahydrodipicolinate reductase: dapB (NYR89_03760). Alternatively: 2,3,4,5-Tetrahydrodipicolinate + NADP+ + H2O <=> (2S,4S)-4-Hydroxy-2,3,4,5-tetrahydrodipicolinate + NADPH + H+ (R04199, EC 1.17.1.8). Catalysed by 4-hydroxy-tetrahydrodipicolinate reductase: dapB.
Step 5: 2,3,4,5-Tetrahydrodipicolinate => N-Succinyl-2-L-amino-6-oxoheptanedioate. Succinyl-CoA + 2,3,4,5-Tetrahydrodipicolinate + H2O <=> CoA + N-Succinyl-2-L-amino-6-oxoheptanedioate (R04365, EC 2.3.1.117). Catalysed by 2,3,4,5-tetrahydropyridine-2,6-dicarboxylate N-succinyltransferase: dapD (NYR89_10780).
Step 6: N-Succinyl-2-L-amino-6-oxoheptanedioate => N-Succinyl-LL-2,6-diaminoheptanedioate. Reaction R04475. No gene is listed for this step.
Step 7: N-Succinyl-LL-2,6-diaminoheptanedioate => LL-2,6-Diaminoheptanedioate. N-Succinyl-LL-2,6-diaminoheptanedioate + H2O <=> Succinate + LL-2,6-Diaminoheptanedioate (R02734, EC 3.5.1.18). Catalysed by succinyl-diaminopimelate desuccinylase: dapE (NYR89_07515).
Step 8: LL-2,6-Diaminoheptanedioate <=> meso-2,6-Diaminoheptanedioate (R02735, EC 5.1.1.7). Catalysed by diaminopimelate epimerase: dapF (NYR89_09660).
Step 9: meso-2,6-Diaminoheptanedioate => L-Lysine. Reaction R00451. No gene is listed for this step.

Methionine biosynthesis, aspartate => homoserine => methionine (module M00017, partly present)
Step 1: L-Aspartate => 4-Phospho-L-aspartate. Reaction R00480 (lysC), as in step 1 of module M00016.
Step 2: 4-Phospho-L-aspartate => L-Aspartate 4-semialdehyde. Reaction R02291 (asd), as in step 2 of module M00016.
Step 3: L-Aspartate 4-semialdehyde => L-Homoserine. Reaction R01773 or R01775. No gene is listed for this step.
Step 4: L-Homoserine => O-Succinyl-L-homoserine. Succinyl-CoA + L-Homoserine <=> CoA + O-Succinyl-L-homoserine (R01777, EC 2.3.1.46). Catalysed by homoserine O-acetyltransferase/O-succinyltransferase: NYR89_02500.
Step 5: O-Succinyl-L-homoserine => L-Cystathionine. O-Succinyl-L-homoserine + L-Cysteine <=> L-Cystathionine + Succinate (R03260, EC 2.5.1.48). Catalysed by cystathionine gamma-synthase: NYR89_03755.
Step 6: From the product of step 3: L-Homoserine => O-Phospho-L-homoserine. ATP + L-Homoserine <=> ADP + O-Phospho-L-homoserine (R01771, EC 2.7.1.39). Catalysed by homoserine kinase: thrB (NYR89_05680).
Step 7: O-Phospho-L-homoserine => L-Cystathionine. Reaction R13363. No gene is listed for this step.
Step 8: L-Cystathionine => L-Homocysteine. L-Cystathionine + H2O <=> L-Homocysteine + Ammonia + Pyruvate (R01286, EC 4.4.1.13). Catalysed by cysteine-S-conjugate beta-lyase: metC (NYR89_02080).
Step 9: L-Homocysteine => L-Methionine. 5-Methyltetrahydropteroyltri-L-glutamate + L-Homocysteine <=> Tetrahydropteroyltri-L-glutamate + L-Methionine (R04405, EC 2.1.1.14). Catalysed by 5-methyltetrahydropteroyltriglutamate--homocysteine methyltransferase: metE (NYR89_00895).

Valine/isoleucine biosynthesis, pyruvate => valine / 2-oxobutanoate => isoleucine (module M00019, partly present)
Step 1: Pyruvate => (S)-2-Acetolactate. (S)-2-Acetolactate + CO2 <=> 2 Pyruvate (R00226, EC 2.2.1.6). Catalysed by acetolactate synthase I/II/III large subunit: ilvG (NYR89_06525); acetolactate synthase I/III small subunit: ilvN (NYR89_03005); acetolactate synthase II small subunit: ilvM (NYR89_06530).
Step 2: (S)-2-Acetolactate => 3-Hydroxy-3-methyl-2-oxobutanoic acid. Reaction R05071. No gene is listed for this step.
Step 3: 3-Hydroxy-3-methyl-2-oxobutanoic acid => (R)-2,3-Dihydroxy-3-methylbutanoate. Reaction R04440. No gene is listed for this step.
Step 4: (R)-2,3-Dihydroxy-3-methylbutanoate => 3-Methyl-2-oxobutanoic acid. (R)-2,3-Dihydroxy-3-methylbutanoate <=> 3-Methyl-2-oxobutanoic acid + H2O (R04441, EC 4.2.1.9). Catalysed by dihydroxy-acid dehydratase: ilvD (NYR89_06535).
Step 5: 3-Methyl-2-oxobutanoic acid <=> L-Valine. L-Valine + 2-Oxoglutarate <=> 3-Methyl-2-oxobutanoic acid + L-Glutamate (R01214, EC 2.6.1.42). Catalysed by branched-chain amino acid aminotransferase: NYR89_06455.
Step 6: New starting compound: 2-Oxobutanoate => (S)-2-Aceto-2-hydroxybutanoate. Pyruvate + 2-Oxobutanoate <=> (S)-2-Aceto-2-hydroxybutanoate + CO2 (R08648, EC 2.2.1.6). Catalysed by acetolactate synthase I/II/III large subunit: ilvG; acetolactate synthase I/III small subunit: ilvN; acetolactate synthase II small subunit: ilvM.
Step 7: (S)-2-Aceto-2-hydroxybutanoate => (R)-3-Hydroxy-3-methyl-2-oxopentanoate. Reaction R05069. No gene is listed for this step.
Step 8: (R)-3-Hydroxy-3-methyl-2-oxopentanoate => (R)-2,3-Dihydroxy-3-methylpentanoate. Reaction R05068. No gene is listed for this step.
Step 9: (R)-2,3-Dihydroxy-3-methylpentanoate => (S)-3-Methyl-2-oxopentanoic acid. (R)-2,3-Dihydroxy-3-methylpentanoate <=> (S)-3-Methyl-2-oxopentanoic acid + H2O (R05070, EC 4.2.1.9). Catalysed by dihydroxy-acid dehydratase: ilvD.
Step 10: (S)-3-Methyl-2-oxopentanoic acid <=> L-Isoleucine. L-Isoleucine + 2-Oxoglutarate <=> (S)-3-Methyl-2-oxopentanoic acid + L-Glutamate (R02199, EC 2.6.1.42). Catalysed by branched-chain amino acid aminotransferase: NYR89_06455.

Histidine biosynthesis, PRPP => histidine (module M00026, partly present)
Step 1: 5-Phospho-alpha-D-ribose 1-diphosphate => 1-(5-Phospho-D-ribosyl)-ATP. 1-(5-Phospho-D-ribosyl)-ATP + Diphosphate <=> ATP + 5-Phospho-alpha-D-ribose 1-diphosphate (R01071, EC 2.4.2.17). Catalysed by ATP phosphoribosyltransferase: hisG (NYR89_06755).
Step 2: 1-(5-Phospho-D-ribosyl)-ATP => Phosphoribosyl-AMP. Reaction R04035. No gene is listed for this step.
Step 3: Phosphoribosyl-AMP => 5-(5-Phospho-D-ribosylaminoformimino)-1-(5-phosphoribosyl)-imidazole-4-carboxamide. Reaction R04037. No gene is listed for this step.
Step 4: 5-(5-Phospho-D-ribosylaminoformimino)-1-(5-phosphoribosyl)-imidazole-4-carboxamide <=> N-(5'-Phospho-D-1'-ribulosylformimino)-5-amino-1-(5''-phospho-D-ribosyl)-4-imidazolecarboxamide (R04640, EC 5.3.1.16). Catalysed by phosphoribosylformimino-5-aminoimidazole carboxamide ribotide isomerase: hisA (NYR89_06720).
Step 5: N-(5'-Phospho-D-1'-ribulosylformimino)-5-amino-1-(5''-phospho-D-ribosyl)-4-imidazolecarboxamide => D-erythro-1-(Imidazol-4-yl)glycerol 3-phosphate. N-(5'-Phospho-D-1'-ribulosylformimino)-5-amino-1-(5''-phospho-D-ribosyl)-4-imidazolecarboxamide + L-Glutamine <=> D-erythro-1-(Imidazol-4-yl)glycerol 3-phosphate + 1-(5'-Phosphoribosyl)-5-amino-4-imidazolecarboxamide + L-Glutamate (R04558, EC 4.3.2.10). Catalysed by imidazole glycerol-phosphate synthase subunit HisF: hisF (NYR89_06715).
Step 6: D-erythro-1-(Imidazol-4-yl)glycerol 3-phosphate => 3-(Imidazol-4-yl)-2-oxopropyl phosphate. D-erythro-1-(Imidazol-4-yl)glycerol 3-phosphate <=> 3-(Imidazol-4-yl)-2-oxopropyl phosphate + H2O (R03457, EC 4.2.1.19). Catalysed by imidazoleglycerol-phosphate dehydratase / histidinol-phosphatase: hisB (NYR89_06735).
Step 7: 3-(Imidazol-4-yl)-2-oxopropyl phosphate => L-Histidinol phosphate. L-Histidinol phosphate + 2-Oxoglutarate <=> 3-(Imidazol-4-yl)-2-oxopropyl phosphate + L-Glutamate (R03243, EC 2.6.1.9). Catalysed by histidinol-phosphate aminotransferase: hisC (NYR89_03840), hisC (NYR89_06745).
Step 8: L-Histidinol phosphate => L-Histidinol. L-Histidinol phosphate + H2O <=> L-Histidinol + Orthophosphate (R03013, EC 3.1.3.15). Catalysed by imidazoleglycerol-phosphate dehydratase / histidinol-phosphatase: hisB.
Step 9: L-Histidinol => L-Histidinal. Reaction R03012. No gene is listed for this step.
Step 10: L-Histidinal => L-Histidine. Reaction R01163. No gene is listed for this step.

Shikimate pathway, phosphoenolpyruvate + erythrose-4P => chorismate (module M00022, partly present)
Step 1: Phosphoenolpyruvate + D-Erythrose 4-phosphate => 2-Dehydro-3-deoxy-D-arabino-heptonate 7-phosphate. Phosphoenolpyruvate + D-Erythrose 4-phosphate + H2O <=> 2-Dehydro-3-deoxy-D-arabino-heptonate 7-phosphate + Orthophosphate (R01826, EC 2.5.1.54). Catalysed by 3-deoxy-7-phosphoheptulonate synthase: NYR89_01405, aroG (NYR89_03435).
Step 2: 2-Dehydro-3-deoxy-D-arabino-heptonate 7-phosphate => 3-Dehydroquinate. Reaction R03083. No gene is listed for this step.
Step 3: 3-Dehydroquinate => 3-Dehydroshikimate. 3-Dehydroquinate <=> 3-Dehydroshikimate + H2O (R03084, EC 4.2.1.10). Catalysed by 3-dehydroquinate dehydratase II: aroQ (NYR89_10770).
Step 4: 3-Dehydroshikimate => Shikimate. Shikimate + NADP+ <=> 3-Dehydroshikimate + NADPH + H+ (R02413, EC 1.1.1.25). Catalysed by shikimate dehydrogenase: aroE (NYR89_00795).
Step 5: Shikimate => Shikimate 3-phosphate. ATP + Shikimate <=> ADP + Shikimate 3-phosphate (R02412, EC 2.7.1.71). Catalysed by shikimate kinase: aroK (NYR89_01330).
Step 6: Shikimate 3-phosphate => 5-O-(1-Carboxyvinyl)-3-phosphoshikimate. Reaction R03460. No gene is listed for this step.
Step 7: 5-O-(1-Carboxyvinyl)-3-phosphoshikimate => Chorismate. 5-O-(1-Carboxyvinyl)-3-phosphoshikimate <=> Chorismate + Orthophosphate (R01714, EC 4.2.3.5). Catalysed by chorismate synthase: aroC (NYR89_03255).

Glycolysis, core module involving three-carbon compounds (module M00002, partly present)
Step 1: Glycerone phosphate <=> D-Glyceraldehyde 3-phosphate. D-Glyceraldehyde 3-phosphate <=> Glycerone phosphate (R01015, EC 5.3.1.1). Catalysed by triosephosphate isomerase (TIM): tpiA (NYR89_07770).
Step 2: D-Glyceraldehyde 3-phosphate <=> 3-Phospho-D-glyceroyl phosphate. D-Glyceraldehyde 3-phosphate + Orthophosphate + NAD+ <=> 3-Phospho-D-glyceroyl phosphate + NADH + H+ (R01061, EC 1.2.1.12). Catalysed by glyceraldehyde 3-phosphate dehydrogenase (phosphorylating): gap (NYR89_02810).
Step 3: 3-Phospho-D-glyceroyl phosphate <=> 3-Phospho-D-glycerate. Reaction R01512. No gene is listed for this step.
Step 4: 3-Phospho-D-glycerate <=> 2-Phospho-D-glycerate. 2-Phospho-D-glycerate <=> 3-Phospho-D-glycerate (R01518, EC 5.4.2.11). Catalysed by 2,3-bisphosphoglycerate-dependent phosphoglycerate mutase: NYR89_04560.
Step 5: 2-Phospho-D-glycerate <=> Phosphoenolpyruvate. Reaction R00658. No gene is listed for this step.
Step 6: Phosphoenolpyruvate => Pyruvate. ATP + Pyruvate <=> ADP + Phosphoenolpyruvate (R00200, EC 2.7.1.40). Catalysed by pyruvate kinase: pyk (NYR89_01415).

Phenylalanine biosynthesis, chorismate => phenylpyruvate => phenylalanine (module M00024, partly present)
Step 1: Chorismate <=> Prephenate (R01715, EC 5.4.99.5). Catalysed by chorismate mutase / prephenate dehydratase: NYR89_05930; chorismate mutase / prephenate dehydrogenase: tyrA (NYR89_01400).
Step 2: Prephenate => Phenylpyruvate. Prephenate <=> Phenylpyruvate + H2O + CO2 (R01373, EC 4.2.1.51). Catalysed by chorismate mutase / prephenate dehydratase: NYR89_05930.
Step 3: Phenylpyruvate => L-Phenylalanine. L-Phenylalanine + 2-Oxoglutarate <=> Phenylpyruvate + L-Glutamate (R00694, EC 2.6.1.1, 2.6.1.9). Catalysed by aspartate aminotransferase: NYR89_03620; histidinol-phosphate aminotransferase: hisC.

Tyrosine biosynthesis, chorismate => HPP => tyrosine (module M00025, partly present)
Step 1: Chorismate => Prephenate. Reaction R01715 (NYR89_05930, tyrA), as in step 1 of module M00024.
Step 2: Prephenate => 3-(4-Hydroxyphenyl)pyruvate. Prephenate + NAD+ <=> 3-(4-Hydroxyphenyl)pyruvate + CO2 + NADH + H+ (R01728, EC 1.3.1.12). Catalysed by chorismate mutase / prephenate dehydrogenase: tyrA.
Step 3: 3-(4-Hydroxyphenyl)pyruvate => L-Tyrosine. L-Tyrosine + 2-Oxoglutarate <=> 3-(4-Hydroxyphenyl)pyruvate + L-Glutamate (R00734, EC 2.6.1.1, 2.6.1.9). Catalysed by aspartate aminotransferase: NYR89_03620; histidinol-phosphate aminotransferase: hisC.

Serine biosynthesis, glycerate-3P => serine (module M00020, partly present)
Step 1: 3-Phospho-D-glycerate <=> 3-Phosphonooxypyruvate. Reaction R01513. No gene is listed for this step.
Step 2: 3-Phosphonooxypyruvate <=> O-Phospho-L-serine. O-Phospho-L-serine + 2-Oxoglutarate <=> 3-Phosphonooxypyruvate + L-Glutamate (R04173, EC 2.6.1.52). Catalysed by phosphoserine aminotransferase: serC (NYR89_03845).
Step 3: O-Phospho-L-serine => L-Serine. O-Phospho-L-serine + H2O <=> L-Serine + Orthophosphate (R00582, EC 3.1.3.3). Catalysed by phosphoserine phosphatase: serB (NYR89_06070).

Proline biosynthesis, glutamate => proline (module M00015, partly present)
Step 1: L-Glutamate => L-Glutamyl 5-phosphate. ATP + L-Glutamate <=> ADP + L-Glutamyl 5-phosphate (R00239, EC 2.7.2.11). Catalysed by glutamate 5-kinase: proB (NYR89_02680).
Step 2: L-Glutamyl 5-phosphate => L-Glutamate 5-semialdehyde. L-Glutamate 5-semialdehyde + Orthophosphate + NADP+ <=> L-Glutamyl 5-phosphate + NADPH + H+ (R03313, EC 1.2.1.41). Catalysed by glutamate-5-semialdehyde dehydrogenase: proA (NYR89_07545).
Step 3: L-Glutamate 5-semialdehyde => (S)-1-Pyrroline-5-carboxylate. L-Glutamate 5-semialdehyde <=> (S)-1-Pyrroline-5-carboxylate + H2O (R03314). Non-enzymatic.
Step 4: (S)-1-Pyrroline-5-carboxylate => L-Proline. Reaction R01251. No gene is listed for this step.

Further reactions
N-Acetyl-L-glutamate => N-Acetyl-L-glutamate 5-phosphate. ATP + N-Acetyl-L-glutamate <=> ADP + N-Acetyl-L-glutamate 5-phosphate (R02649, EC 2.7.2.8). Catalysed by acetylglutamate kinase: argB (NYR89_05700).
N-Acetyl-L-glutamate 5-phosphate => N-Acetyl-L-glutamate 5-semialdehyde. N-Acetyl-L-glutamate 5-semialdehyde + Orthophosphate + NADP+ <=> N-Acetyl-L-glutamate 5-phosphate + NADPH + H+ (R03443, EC 1.2.1.38). Catalysed by N-acetyl-gamma-glutamyl-phosphate reductase: argC (NYR89_05705).
S-Ribosyl-L-homocysteine => L-Homocysteine. S-Ribosyl-L-homocysteine <=> (S)-4,5-Dihydroxypentane-2,3-dione + L-Homocysteine (R01291, EC 4.4.1.21). Catalysed by S-ribosylhomocysteine lyase: luxS (NYR89_06130).
Chorismate => Anthranilate. Chorismate + Ammonia <=> Anthranilate + Pyruvate + H2O (R00985, EC 4.1.3.27). Catalysed by anthranilate synthase component I: NYR89_00860; anthranilate synthase component II: NYR89_00855.
Chorismate => Anthranilate. Chorismate + L-Glutamine <=> Anthranilate + Pyruvate + L-Glutamate (R00986, EC 4.1.3.27). Catalysed by anthranilate synthase component I: NYR89_00860; anthranilate synthase component II: NYR89_00855.
Indoleglycerol phosphate => L-Tryptophan. L-Serine + Indoleglycerol phosphate <=> L-Tryptophan + D-Glyceraldehyde 3-phosphate + H2O (R02722, EC 4.2.1.20). Catalysed by tryptophan synthase alpha chain: trpA (NYR89_04365); tryptophan synthase beta chain: trpB (NYR89_04370).
Carbamoyl phosphate + L-Ornithine => L-Citrulline. Carbamoyl phosphate + L-Ornithine <=> Orthophosphate + L-Citrulline (R01398, EC 2.1.3.3). Catalysed by ornithine carbamoyltransferase: NYR89_06925.
D-Erythrose 4-phosphate + D-Fructose 6-phosphate <=> Sedoheptulose 7-phosphate + D-Glyceraldehyde 3-phosphate. Sedoheptulose 7-phosphate + D-Glyceraldehyde 3-phosphate <=> D-Erythrose 4-phosphate + D-Fructose 6-phosphate (R08575, EC 2.2.1.2). Catalysed by transaldolase: tal (NYR89_06655).
D-Xylulose 5-phosphate <=> D-Ribulose 5-phosphate. D-Ribulose 5-phosphate <=> D-Xylulose 5-phosphate (R01529, EC 5.1.3.1). Catalysed by ribulose-phosphate 3-epimerase: rpe (NYR89_08090).
D-Fructose 6-phosphate <=> D-Fructose 1,6-bisphosphate. ATP + D-Fructose 6-phosphate <=> ADP + D-Fructose 1,6-bisphosphate (R00756, EC 2.7.1.11). Catalysed by 6-phosphofructokinase 1: pfkA (NYR89_01495).
(R)-2-Methylmalate => 2-Methylmaleate. (R)-2-Methylmalate <=> 2-Methylmaleate + H2O (R03896, EC 4.2.1.35). Catalysed by 3-isopropylmalate/(R)-2-methylmalate dehydratase small subunit: leuD (NYR89_00515).
2-Methylmaleate => D-erythro-3-Methylmalate. 2-Methylmaleate + H2O <=> D-erythro-3-Methylmalate (R03898, EC 4.2.1.35). Catalysed by 3-isopropylmalate/(R)-2-methylmalate dehydratase small subunit: leuD.
L-Arogenate => L-Phenylalanine. L-Arogenate <=> L-Phenylalanine + H2O + CO2 (R00691, EC 4.2.1.51). Catalysed by chorismate mutase / prephenate dehydratase: NYR89_05930.
L-Serine => O-Acetyl-L-serine. L-Serine + Acetyl-CoA <=> O-Acetyl-L-serine + CoA (R00586, EC 2.3.1.30). Catalysed by serine O-acetyltransferase: cysE (NYR89_10220).
D-Ribose 5-phosphate => 5-Phospho-alpha-D-ribose 1-diphosphate. ATP + D-Ribose 5-phosphate <=> AMP + 5-Phospho-alpha-D-ribose 1-diphosphate (R01049, EC 2.7.6.1). Catalysed by ribose-phosphate pyrophosphokinase: NYR89_04065.
L-Aspartate 4-semialdehyde => L-2,4-Diaminobutanoate. L-Glutamate + L-Aspartate 4-semialdehyde <=> 2-Oxoglutarate + L-2,4-Diaminobutanoate (R06977, EC 2.6.1.76). Catalysed by diaminobutyrate-2-oxoglutarate transaminase: NYR89_07270.
alpha-Isopropylmalate => (2R,3S)-3-Isopropylmalate. (2R,3S)-3-Isopropylmalate <=> alpha-Isopropylmalate (R10170, EC 4.2.1.33). Catalysed by 3-isopropylmalate/(R)-2-methylmalate dehydratase small subunit: leuD.
L-Aspartate <=> Oxaloacetate. L-Aspartate + 2-Oxoglutarate <=> Oxaloacetate + L-Glutamate (R00355, EC 2.6.1.1). Catalysed by aspartate aminotransferase: NYR89_03620.
L-Aspartate => L-Asparagine. ATP + L-Aspartate + Ammonia <=> AMP + Diphosphate + L-Asparagine (R00483, EC 6.3.1.1). Catalysed by aspartate--ammonia ligase: asnA (NYR89_07900).
L-Glutamate => L-Glutamine. ATP + L-Glutamate + Ammonia <=> ADP + Orthophosphate + L-Glutamine (R00253, EC 6.3.1.2). Catalysed by glutamine synthetase: glnA (NYR89_07450).
Glycine <=> L-Serine. 5,10-Methylenetetrahydrofolate + Glycine + H2O <=> Tetrahydrofolate + L-Serine (R00945, EC 2.1.2.1). Catalysed by glycine hydroxymethyltransferase: NYR89_01860.
2-Oxoglutarate <=> L-Glutamate. L-Alanine + 2-Oxoglutarate <=> Pyruvate + L-Glutamate (R00258, EC 2.6.1.2). Catalysed by alanine-synthesizing transaminase: NYR89_05845.
L-Leucine <=> 4-Methyl-2-oxopentanoate. L-Leucine + 2-Oxoglutarate <=> 4-Methyl-2-oxopentanoate + L-Glutamate (R01090, EC 2.6.1.42). Catalysed by branched-chain amino acid aminotransferase: NYR89_06455.

Modules complete in this genome
PRPP biosynthesis, ribose-5P => PRPP (M00005)
